Cofactor and Prosthetic Group Biosynthesis in an organism or community that the file does not name
Subsystem of SRR9220014.asm1 (Gibbons-Lab/2021_microbiome_course_data), a genome-scale metabolic model of an organism or community that the file does not name. It holds 160 reactions and 195 genes.
The model file names no subsystems; reactions are grouped by the subsystem or pathway that their identifiers have in BiGG, VMH, KEGG or MetaCyc, so a group may be only a fragment of its pathway.

reaction | equation | compartment | EC | gene rule | PMID
4ABZGLUH: P-aminobenzoyl-glutamate hydrolase | 4-aminobenzoyl-glutamate + H2O <-> 4-Aminobenzoate + L-Glutamate | cytosol | - | k141_1574_167 and k141_1574_168 | -
DHPS2: Dihydropteroate synthase | 4-Aminobenzoate + 6-hydroxymethyl-dihydropterin pyrophosphate -> Dihydropteroate + Diphosphate | cytosol | 2.5.1.15 | k141_1709_90 | -
DHFS: Dihydrofolate synthase | ATP + Dihydropteroate + L-Glutamate -> ADP + 7,8-Dihydrofolate + H+ + Phosphate | cytosol | 6.3.2.12, 6.3.2.17 | k141_1188_65 | -
DHFR: Dihydrofolate reductase | 7,8-Dihydrofolate + H+ + Nicotinamide adenine dinucleotide phosphate - reduced <-> Nicotinamide adenine dinucleotide phosphate + 5,6,7,8-Tetrahydrofolate | cytosol | 1.5.1.3 | k141_1188_151 or k141_1709_90 or k141_1971_170 or k141_2383_225 or k141_629_364 | -
GLUCYS: Gamma-glutamylcysteine synthetase | ATP + L-Cysteine + L-Glutamate -> ADP + Gamma-L-Glutamyl-L-cysteine + H+ + Phosphate | cytosol | 6.3.2.2 | k141_1971_34 | -
GTHS: Glutathione synthetase | ATP + Gamma-L-Glutamyl-L-cysteine + Glycine -> ADP + Reduced glutathione + H+ + Phosphate | cytosol | 6.3.2.3 | k141_1971_312 | -
FALGTHLs: Formaldehyde glutathione ligase (spontaneous) | Formaldehyde + Reduced glutathione <-> Hydroxymethylglutathione | cytosol | 4.4.1.22 | none (spontaneous) | -
FALDH2: Formaldehyde dehydrogenase | Hydroxymethylglutathione + Nicotinamide adenine dinucleotide <-> S-Formylglutathione + H+ + Nicotinamide adenine dinucleotide - reduced | cytosol | 1.1.1.284 | k141_2357_134 | -
SFGTHi: S-Formylglutathione hydralase | S-Formylglutathione + H2O -> Formate + Reduced glutathione + H+ | cytosol | 3.1.2.12 | k141_1622_96 or k141_2357_135 | -
GTHOr: Glutathione oxidoreductase | Oxidized glutathione + H+ + Nicotinamide adenine dinucleotide phosphate - reduced <-> 2 Reduced glutathione + Nicotinamide adenine dinucleotide phosphate | cytosol | 1.8.1.7 | k141_1450_84 or k141_270_32 or k141_827_123 or (k141_270_32 and k141_629_315) | -
GLUTRS: Glutamyl-tRNA synthetase | ATP + L-Glutamate + TRNA (Glu) -> AMP + L-Glutamyl-tRNA(Glu) + Diphosphate | cytosol | 6.1.1.17, 6.1.1.24 | k141_1188_132 or k141_827_63 | -
GLUTRR: Glutamyl-tRNA reductase | L-Glutamyl-tRNA(Glu) + H+ + Nicotinamide adenine dinucleotide phosphate - reduced -> L-Glutamate 1-semialdehyde + Nicotinamide adenine dinucleotide phosphate + TRNA (Glu) | cytosol | 1.2.1.70 | k141_1574_47 | -
G1SAT: Glutamate-1-semialdehyde aminotransferase | L-Glutamate 1-semialdehyde <-> 5-Amino-4-oxopentanoate | cytosol | 5.4.3.8 | k141_2383_327 | -
PPBNGS: Porphobilinogen synthase | 2 5-Amino-4-oxopentanoate -> 2 H2O + H+ + Porphobilinogen | cytosol | 4.2.1.24 | k141_2357_124 | -
HMBS: Hydroxymethylbilane synthase | H2O + 4 Porphobilinogen -> Hydroxymethylbilane + 4 Ammonium | cytosol | 2.5.1.61, 4.3.1.8 | k141_1756_50 | -
UPP3S: Uroporphyrinogen-III synthase | Hydroxymethylbilane -> H2O + Uroporphyrinogen III | cytosol | 4.2.1.75 | k141_1756_51 or k141_270_165 | -
UPP3MT: Uroporphyrinogen methyltransferase | 2 S-Adenosyl-L-methionine + Uroporphyrinogen III -> 2 S-Adenosyl-L-homocysteine + Dihydrosirohydrochlorin + H+ | cytosol | 2.1.1.107 | k141_1756_52 or k141_270_165 | -
SHCHD2: Sirohydrochlorin dehydrogenase (NAD) | Dihydrosirohydrochlorin + Nicotinamide adenine dinucleotide -> H+ + Nicotinamide adenine dinucleotide - reduced + Sirohydrochlorin | cytosol | 1.3.1.76 | k141_270_165 | -
SHCHF: Sirohydrochlorin ferrochelatase | Fe2+ + Sirohydrochlorin -> 3 H+ + Siroheme | cytosol | 4.99.1.4 | k141_270_165 | -
UPPDC1: Uroporphyrinogen decarboxylase (uroporphyrinogen III) | 4 H+ + Uroporphyrinogen III -> 4 CO2 + Coproporphyrinogen III | cytosol | 4.1.1.37 | k141_2384_10 | -
CPPPGO: Coproporphyrinogen oxidase (O2 required) | Coproporphyrinogen III + 2 H+ + O2 -> 2 CO2 + 2 H2O + Protoporphyrinogen IX | cytosol | 1.3.3.3 | k141_1188_161 or k141_1971_320 or (k141_129_8 and k141_1971_320) | -
PPPGO: Protoporphyrinogen oxidase (aerobic) | 1.5 O2 + Protoporphyrinogen IX -> 3 H2O + Protoporphyrin | cytosol | 1.3.3.4 | k141_1574_49 or k141_1756_1 or k141_2301_1 | -
FCLT: Ferrochelatase | Fe2+ + Protoporphyrin -> 2 H+ + Protoheme | cytosol | 4.99.1.1 | k141_1188_156 or k141_2357_20 or k141_567_3 | -
HEMEOS: Heme O synthase | Farnesyl diphosphate + H2O + Protoheme -> Heme O C49H56FeN4O5 + Diphosphate | cytosol | 2.5.1.- | k141_2357_66 | -
PPPGO3: Protoporphyrinogen oxidase (anaerobic) | 3 Fumarate + Protoporphyrinogen IX -> Protoporphyrin + 3 Succinate | cytosol | 1.3.3.4 | k141_1756_1 | -
CPPPGO2: Oxygen Independent coproporphyrinogen-III oxidase | 2 S-Adenosyl-L-methionine + Coproporphyrinogen III -> 2 CO2 + 2 5'-Deoxyadenosine + 2 L-Methionine + Protoporphyrinogen IX | cytosol | 1.3.98.3, 1.3.99.22 | k141_129_8 or k141_1971_320 | -
5DOAN: 5'-deoxyadenosine nuclosidase | 5'-Deoxyadenosine + H2O -> 5'-deoxyribose + Adenine | cytosol | - | k141_2383_332 | -
OHPBAT: O-Phospho-4-hydroxy-L-threonine:2-oxoglutarate aminotransferase | L-Glutamate + 2-Oxo-3-hydroxy-4-phosphobutanoate <-> 2-Oxoglutarate + O-Phospho-4-hydroxy-L-threonine | cytosol | 2.6.1.52 | k141_2109_40 | -
OXGDC2: 2-oxoglutarate decarboxylase | 2-Oxoglutarate + H+ + Thiamine diphosphate -> CO2 + Succinate semialdehyde-thiamin diphosphate anion | cytosol | 4.1.1.71 | k141_1188_17 | -
SHCHCS2: 2-succinyl-6-hydroxy-2,4-cyclohexadiene 1-carboxylate synthase | Isochorismate + Succinate semialdehyde-thiamin diphosphate anion -> 2-Succinyl-6-hydroxy-2,4-cyclohexadiene-1-carboxylate + Pyruvate + Thiamine diphosphate | cytosol | - | k141_1188_17 | -
SUCBZS: O-succinylbenzoate-CoA synthase | 2-Succinyl-6-hydroxy-2,4-cyclohexadiene-1-carboxylate -> H2O + O-Succinylbenzoate | cytosol | 4.2.1.113 | k141_1188_14 | -
SUCBZL: O-succinylbenzoate-CoA ligase | ATP + Coenzyme A + O-Succinylbenzoate -> AMP + Diphosphate + O-Succinylbenzoyl-CoA | cytosol | 6.2.1.26 | k141_1188_13 or k141_2383_214 | -
DHNCOAS: 1,4-dihydroxy-2-napthoyl-CoA synthase | H+ + O-Succinylbenzoyl-CoA -> 1,4-dihydroxy-2-napthoyl-CoA + H2O | cytosol | - | k141_1188_15 | -
DHNCOAT: 1,4-dihydroxy-2-napthoyl-CoA thioesterase | 1,4-dihydroxy-2-napthoyl-CoA + H2O -> Coenzyme A + 1,4-Dihydroxy-2-naphthoate + H+ | cytosol | - | k141_629_284 or k141_827_7 | -
DHNAOT: 1,4-dihydroxy-2-naphthoate octaprenyltransferase | 1,4-Dihydroxy-2-naphthoate + All-trans-Octaprenyl diphosphate -> 2-Demethylmenaquinone 8 + CO2 + H+ + Diphosphate | cytosol | - | k141_850_35 | -
AMMQT8_2: S-adenosylmethione:2-demethylmenaquinone methyltransferase | 2-Demethylmenaquinone 8 + S-Adenosyl-L-methionine -> S-Adenosyl-L-homocysteine + H+ + Menaquinone 8 | cytosol | - | k141_1756_16 | -
ASPO4: L-aspartate oxidase | L-Aspartate + Menaquinone 8 -> H+ + Iminoaspartate + Menaquinol 8 | cytosol | - | k141_1188_313 | -
QULNS: Quinolinate synthase | Dihydroxyacetone phosphate + Iminoaspartate -> 2 H2O + Phosphate + Quinolinate | cytosol | 2.5.1.72 | k141_705_2 | -
NNDPR: Nicotinate-nucleotide diphosphorylase (carboxylating) | 2 H+ + 5-Phospho-alpha-D-ribose 1-diphosphate + Quinolinate -> CO2 + Nicotinate D-ribonucleotide + Diphosphate | cytosol | 2.4.2.19 | k141_2383_282 | -
DHNAOT4: 1,4-dihydroxy-2-naphthoate octaprenyltransferase | 1,4-Dihydroxy-2-naphthoate + H+ + All-trans-Octaprenyl diphosphate -> 2-Demethylmenaquinol 8 + CO2 + Diphosphate | cytosol | 2.5.1.74 | k141_811_63 or (k141_1658_2 and k141_1971_83) | -
AMMQLT8: S-adenosylmethione:2-demthylmenaquinole methyltransferase (menaquinone 8) | 2-Demethylmenaquinol 8 + S-Adenosyl-L-methionine -> S-Adenosyl-L-homocysteine + H+ + Menaquinol 8 | cytosol | 2.1.1.163 | k141_1756_16 or k141_2232_3 | -
NPHS: Naphthoate synthase | O-Succinylbenzoyl-CoA -> Coenzyme A + 1,4-Dihydroxy-2-naphthoate | cytosol | 4.1.3.36 | k141_1188_15 or k141_2383_213 | -
DXPS: 1-deoxy-D-xylulose 5-phosphate synthase | Glyceraldehyde 3-phosphate + H+ + Pyruvate -> CO2 + 1-deoxy-D-xylulose 5-phosphate | cytosol | 2.2.1.7 | k141_2357_74 | -
DXPRIi: 1-deoxy-D-xylulose reductoisomerase | 1-deoxy-D-xylulose 5-phosphate + H+ + Nicotinamide adenine dinucleotide phosphate - reduced -> 2-C-methyl-D-erythritol 4-phosphate + Nicotinamide adenine dinucleotide phosphate | cytosol | 1.1.1.267 | k141_2383_344 | -
MEPCT: 2-C-methyl-D-erythritol 4-phosphate cytidylyltransferase | 2-C-methyl-D-erythritol 4-phosphate + CTP + H+ -> 4-(cytidine 5'-diphospho)-2-C-methyl-D-erythritol + Diphosphate | cytosol | 2.7.7.60 | k141_1971_90 or k141_1971_91 | -
CDPMEK: 4-(cytidine 5'-diphospho)-2-C-methyl-D-erythritol kinase | 4-(cytidine 5'-diphospho)-2-C-methyl-D-erythritol + ATP -> 2-phospho-4-(cytidine 5'-diphospho)-2-C-methyl-D-erythritol + ADP + H+ | cytosol | 2.7.1.148 | k141_1574_45 or k141_2103_1 | -
MECDPS: 2-C-methyl-D-erythritol 2,4-cyclodiphosphate synthase | 2-phospho-4-(cytidine 5'-diphospho)-2-C-methyl-D-erythritol -> 2-C-methyl-D-erythritol 2,4-cyclodiphosphate + CMP | cytosol | 4.6.1.12 | k141_1971_90 | -
MECDPDH2: 2C-methyl-D-erythritol 2,4 cyclodiphosphate dehydratase | 2-C-methyl-D-erythritol 2,4-cyclodiphosphate + Nicotinamide adenine dinucleotide - reduced -> 1-hydroxy-2-methyl-2-(E)-butenyl 4-diphosphate + H2O + Nicotinamide adenine dinucleotide | cytosol | - | k141_1188_254 | -
DMPPS: 1-hydroxy-2-methyl-2-(E)-butenyl 4-diphosphate reductase (dmpp) | 1-hydroxy-2-methyl-2-(E)-butenyl 4-diphosphate + H+ + Nicotinamide adenine dinucleotide - reduced -> Dimethylallyl diphosphate + H2O + Nicotinamide adenine dinucleotide | cytosol | 1.17.1.2 | k141_2109_44 or k141_2383_205 | -
DMATT: Dimethylallyltranstransferase | Dimethylallyl diphosphate + Isopentenyl diphosphate -> Geranyl diphosphate + Diphosphate | cytosol | 2.5.1.1 | k141_1709_80 or k141_2357_73 | -
GRTT: Geranyltranstransferase | Geranyl diphosphate + Isopentenyl diphosphate -> Farnesyl diphosphate + Diphosphate | cytosol | 2.5.1.10 | k141_1709_80 or k141_2357_73 or k141_2383_345 | -
OCTDPS: Octaprenyl pyrophosphate synthase | Farnesyl diphosphate + 5 Isopentenyl diphosphate -> All-trans-Octaprenyl diphosphate + 5 Diphosphate | cytosol | 2.5.1.90 | k141_1709_80 | -
HBZOPT: Hydroxybenzoate octaprenyltransferase | 4-Hydroxybenzoate + All-trans-Octaprenyl diphosphate -> 3-Octaprenyl-4-hydroxybenzoate + Diphosphate | cytosol | 2.5.1.39 | k141_1658_2 or k141_850_35 | -
OPHBDC: Octaprenyl-hydroxybenzoate decarboxylase | 3-Octaprenyl-4-hydroxybenzoate + H+ -> 2-Octaprenylphenol + CO2 | cytosol | 4.1.1.98 | k141_1188_61 or k141_1756_8 or k141_1971_83 or (k141_1188_61 and k141_1756_8) | -
OPHHX: 2-Octaprenylphenol hydroxylase | 2-Octaprenylphenol + 0.5 O2 -> 2-Octaprenyl-6-hydroxyphenol | cytosol | - | k141_1756_14 | -
OPHHXy: 2-Octaprenylphenol hydroxylase (NADPH) | 2-Octaprenylphenol + H+ + Nicotinamide adenine dinucleotide phosphate - reduced + O2 -> 2-Octaprenyl-6-hydroxyphenol + H2O + Nicotinamide adenine dinucleotide phosphate | cytosol | - | k141_1971_264 | -
UDCPDPS: Undecaprenyl diphosphate synthase | Farnesyl diphosphate + 8 Isopentenyl diphosphate + H+ -> 8 Diphosphate + Undecaprenyl diphosphate | cytosol | 2.5.1.31 | k141_2383_345 or (k141_1709_80 and k141_2383_345) | -
IPDDI: Isopentenyl-diphosphate D-isomerase | Isopentenyl diphosphate <-> Dimethylallyl diphosphate | cytosol | 5.3.3.2 | k141_1450_89 or k141_1971_248 | -
IPDPS: 1-hydroxy-2-methyl-2-(E)-butenyl 4-diphosphate reductase (ipdp) | 1-hydroxy-2-methyl-2-(E)-butenyl 4-diphosphate + H+ + Nicotinamide adenine dinucleotide - reduced -> H2O + Isopentenyl diphosphate + Nicotinamide adenine dinucleotide | cytosol | 1.17.1.2 | k141_2109_44 or k141_2383_205 | -
PDX5PS: Pyridoxine 5'-phosphate synthase | 1-deoxy-D-xylulose 5-phosphate + Nicotinamide adenine dinucleotide + O-Phospho-4-hydroxy-L-threonine -> CO2 + 2 H2O + H+ + Nicotinamide adenine dinucleotide - reduced + Pyridoxine 5'-phosphate + Phosphate | cytosol | - | k141_2383_229 or (k141_1188_303 and k141_2383_229) | -
PDX5POi: Pyridoxine 5'-phosphate oxidase | O2 + Pyridoxine 5'-phosphate -> Hydrogen peroxide + Pyridoxal 5'-phosphate | cytosol | 1.4.3.5 | k141_629_331 | -
ALATA_D2: D-alanine transaminase | D-Alanine + Pyridoxal 5'-phosphate -> Pyridoxamine 5'-phosphate + Pyruvate | cytosol | - | k141_1188_290 or k141_928_13 or (k141_1188_290 and k141_928_13) | -
PYAM5PO: Pyridoxamine 5'-phosphate oxidase | H2O + O2 + Pyridoxamine 5'-phosphate -> Hydrogen peroxide + Ammonium + Pyridoxal 5'-phosphate | cytosol | 1.4.3.5 | k141_629_331 | -
ALATA_L2: Alanine transaminase | L-Alanine + Pyridoxal 5'-phosphate -> Pyridoxamine 5'-phosphate + Pyruvate | cytosol | - | k141_1188_290 or k141_928_13 or (k141_1188_290 and k141_928_13) | -
PYDXPP: Pyridoxal 5-phosphate phosphatase | H2O + Pyridoxal 5'-phosphate -> Phosphate + Pyridoxal | cytosol | 3.1.3.74 | k141_1756_23 or k141_2357_48 or k141_705_18 or k141_827_68 | -
PYDXK: Pyridoxal kinase | ATP + Pyridoxal -> ADP + H+ + Pyridoxal 5'-phosphate | cytosol | 2.7.1.35 | k141_1188_144 or k141_629_333 | -
PDXPP: Pyridoxine 5-phosphate phosphatase | H2O + Pyridoxine 5'-phosphate -> Phosphate + Pyridoxine | cytosol | 3.1.3.74 | k141_705_18 | -
PYDXNK: Pyridoxine kinase | ATP + Pyridoxine -> ADP + H+ + Pyridoxine 5'-phosphate | cytosol | 2.7.1.35 | k141_1188_144 or k141_629_333 | -
THZPSN: Thiazole phosphate synthesis | ATP + L-Cysteine + 1-deoxy-D-xylulose 5-phosphate + L-Tyrosine -> 4-Hydroxy-benzyl alcohol + 4-Methyl-5-(2-phosphoethyl)-thiazole + L-Alanine + AMP + CO2 + H2O + H+ + Diphosphate | cytosol | - | k141_1188_269 or k141_2357_79 or k141_2384_17 or k141_629_290 or k141_928_63 or (k141_1188_269 and k141_2384_15) or (k141_1188_269 and k141_928_63) or (k141_2357_71 and k141_2384_15) or (k141_2384_15 and k141_629_290) or (k141_629_290 and k141_928_63) or (k141_1188_269 and k141_2357_71 and k141_2384_17) or (k141_1188_269 and k141_2357_71 and k141_2384_15 and k141_2384_17 and k141_2384_18) or (k141_2357_70 and k141_2357_71 and k141_2384_15 and k141_2384_17 and k141_2384_18) or (k141_1188_269 and k141_2357_71 and k141_2384_15 and k141_2384_16 and k141_2384_17 and k141_2384_18) | -
TMPPP: Thiamine-phosphate diphosphorylase | 2-Methyl-4-amino-5-hydroxymethylpyrimidine diphosphate + 4-Methyl-5-(2-phosphoethyl)-thiazole + H+ -> Diphosphate + Thiamin monophosphate | cytosol | 2.5.1.3 | k141_1622_150 or k141_2384_14 | -
TMPK: Thiamine-phosphate kinase | ATP + Thiamin monophosphate -> ADP + Thiamine diphosphate | cytosol | 2.7.4.16 | k141_1680_1 or k141_2357_71 or k141_2357_79 | -
TDP: Thiamin pyrophosphatase | H2O + Thiamine diphosphate -> H+ + Phosphate + Thiamin monophosphate | cytosol | 3.6.1.-, 3.6.1.15 | k141_123_108 or k141_1971_319 | -
BTS2: Biotin synthase (ala-L producing) | L-Cysteine + Dethiobiotin <-> L-Alanine + Biotin + 2 H+ | cytosol | - | k141_705_84 | -
BTS3r: Biotin synthase | Dethiobiotin + 2 Sulfur <-> Biotin + Hydrogen sulfide | cytosol | 2.8.1.6 | k141_705_84 | -
SEPHCHCS: 2-succinyl-5-enolpyruvyl-6-hydroxy-3-cyclohexene-1-carboxylate synthase | 2-Oxoglutarate + H+ + Isochorismate -> 2-succinyl-5-enolpyruvyl-6-hydroxy-3-cyclohexene-1-carboxylate + CO2 | cytosol | 2.2.1.9 | k141_1188_17 | -
SHCHCS3: 2-succinyl-6-hydroxy-2,4-cyclohexadiene 1-carboxylate synthase | 2-succinyl-5-enolpyruvyl-6-hydroxy-3-cyclohexene-1-carboxylate -> 2-Succinyl-6-hydroxy-2,4-cyclohexadiene-1-carboxylate + Pyruvate | cytosol | 4.2.99.20 | k141_1188_16 or k141_1188_17 | -
4HTHRS: 4-Hydroxy-L-threonine synthase | H2O + O-Phospho-4-hydroxy-L-threonine -> 4-Hydroxy-L-threonine + Phosphate | cytosol | 4.2.3.1 | k141_2383_181 | -
4HTHRK: 4-Hydroxy-L-threonine kinase | 4-Hydroxy-L-threonine + ATP -> ADP + H+ + O-Phospho-4-hydroxy-L-threonine | cytosol | 2.7.1 | k141_2383_180 | -
ADCS: 4-amino-4-deoxychorismate synthase | Chorismate + L-Glutamine -> 4-amino-4-deoxychorismate + L-Glutamate | cytosol | 2.6.1.85 | k141_270_173 or k141_629_160 or (k141_270_173 and k141_629_160) | -
ADCL: 4-aminobenzoate synthase | 4-amino-4-deoxychorismate -> 4-Aminobenzoate + H+ + Pyruvate | cytosol | 4.1.3.38 | k141_123_70 or k141_123_71 or k141_270_173 or k141_629_160 or k141_850_34 | -
ADOCBIK: Adenosyl cobinamide kinase | Adenosyl cobinamide + ATP -> Adenosyl cobinamide phosphate + ADP + H+ | cytosol | 2.7.1.156 | k141_123_80 or k141_1622_235 | -
AMPMS2: 4-amino-2-methyl-5-phosphomethylpyrimidine synthetase | 5-amino-1-(5-phospho-D-ribosyl)imidazole + H2O + Nicotinamide adenine dinucleotide -> 4-Amino-2-methyl-5-phosphomethylpyrimidine + 2 Formate + 3 H+ + Nicotinamide adenine dinucleotide - reduced | cytosol | - | k141_2384_13 | -
PMPK: Phosphomethylpyrimidine kinase | 4-Amino-2-methyl-5-phosphomethylpyrimidine + ATP -> 2-Methyl-4-amino-5-hydroxymethylpyrimidine diphosphate + ADP | cytosol | 2.7.4.7 | k141_1622_150 | -
2MAHMP: 2-Methyl-4-amino-5-hydroxymethylpyrimidine diphosphatase | 2-Methyl-4-amino-5-hydroxymethylpyrimidine diphosphate + H2O -> 4-Amino-2-methyl-5-phosphomethylpyrimidine + H+ + Phosphate | cytosol | - | k141_123_108 or k141_2357_48 | -
ASP1DC: Aspartate 1-decarboxylase | L-Aspartate + H+ -> Beta-Alanine + CO2 | cytosol | 4.1.1.11, 4.1.1.15 | k141_2383_304 or k141_2530_1 | -
PANTS: Pantothenate synthase | Beta-Alanine + ATP + (R)-Pantoate -> AMP + H+ + (R)-Pantothenate + Diphosphate | cytosol | 6.3.2.1 | k141_2383_307 | -
PNTK: Pantothenate kinase | ATP + (R)-Pantothenate -> D-4'-Phosphopantothenate + ADP + H+ | cytosol | 2.7.1.33 | k141_1064_2 or k141_460_2 | -
PPNCL2: Phosphopantothenate-cysteine ligase | D-4'-Phosphopantothenate + CTP + L-Cysteine -> N-((R)-4-Phosphopantothenoyl)-L-cysteine + CMP + H+ + Diphosphate | cytosol | 6.3.2.5 | k141_1450_58 | -
PPCDC: Phosphopantothenoylcysteine decarboxylase | N-((R)-4-Phosphopantothenoyl)-L-cysteine + H+ -> CO2 + Pantetheine 4'-phosphate | cytosol | 4.1.1.36 | k141_1450_58 | -
PTPATi: Pantetheine-phosphate adenylyltransferase | ATP + H+ + Pantetheine 4'-phosphate -> Dephospho-CoA + Diphosphate | cytosol | 2.7.7.3 | k141_1450_63 | -
DPCOAK: Dephospho-CoA kinase | ATP + Dephospho-CoA -> ADP + Coenzyme A + H+ | cytosol | 2.7.1.24 | k141_2383_277 | -
ASPO3: L-aspartate oxidase | L-Aspartate + Ubiquinone-8 -> H+ + Iminoaspartate + Ubiquinol-8 | cytosol | - | k141_1188_313 | -
ASPO5: L-aspartate oxidase | L-Aspartate + Fumarate -> H+ + Iminoaspartate + Succinate | cytosol | 1.5.99 | k141_1188_313 | -
ASPO6: L-aspartate oxidase | L-Aspartate + O2 -> Hydrogen peroxide + H+ + Iminoaspartate | cytosol | 1.4.3.16 | k141_1188_313 | -
BTS4: Biotin synthase | S-Adenosyl-L-methionine + Dethiobiotin + Sulfur -> Biotin + 5'-Deoxyadenosine + H+ + L-Methionine | cytosol | 2.8.1.6 | k141_705_84 | -
CHRPL: Chorismate pyruvate lyase | Chorismate -> 4-Hydroxybenzoate + Pyruvate | cytosol | 4.1.3.40 | k141_123_70 or k141_850_34 | -
COB1NDAAT1: Cob I yrinate a c diamide adenosyltransferase 1 | ATP + Cob-I-yrinate-a-c-diamide + H+ <-> Adenosyl-cobyrinate-a-c-diamide + Inorganic triphosphate | cytosol | - | k141_1574_108 | -
COB1NDAAT2: Cob I yrinate a c diamide adenosyltransferase 2 | ATP + Cob-I-yrinate-a-c-diamide + H2O -> Adenosyl-cobyrinate-a-c-diamide + Phosphate + Diphosphate | cytosol | - | k141_1188_193 | -
DB4PS: 3,4-Dihydroxy-2-butanone-4-phosphate synthase | D-Ribulose 5-phosphate -> 3,4-dihydroxy-2-butanone 4-phosphate + Formate | cytosol | 4.1.99.12 | k141_1574_118 or k141_1971_435 or k141_303_1 | -
RBFSa: Riboflavin synthase | 4-(1-D-Ribitylamino)-5-aminouracil + 3,4-dihydroxy-2-butanone 4-phosphate -> 6,7-Dimethyl-8-(1-D-ribityl)lumazine + 2 H2O + Phosphate | cytosol | 2.5.1.78, 2.5.1.9 | k141_2357_81 or k141_629_306 or (k141_2357_81 and k141_629_306) | -
RBFSb: Riboflavin synthase | 2 6,7-Dimethyl-8-(1-D-ribityl)lumazine -> 4-(1-D-Ribitylamino)-5-aminouracil + Riboflavin C17H20N4O6 | cytosol | 2.5.1.9 | k141_2357_81 or k141_629_306 or (k141_2357_81 and k141_629_306) | -
FLVR: Flavin reductase | H+ + Nicotinamide adenine dinucleotide phosphate - reduced + Riboflavin C17H20N4O6 -> Nicotinamide adenine dinucleotide phosphate + Reduced riboflavin | cytosol | 1.5.1.30, 1.5.1.41 | k141_1756_7 or (k141_1971_108 and k141_1971_109) | -
FLVRx: Flavin reductase (NAD) | H+ + Nicotinamide adenine dinucleotide - reduced + Riboflavin C17H20N4O6 -> Nicotinamide adenine dinucleotide + Reduced riboflavin | cytosol | 1.5.1.36, 1.5.1.41 | k141_1756_7 or k141_641_57 | -
RBFK: Riboflavin kinase | ATP + Riboflavin C17H20N4O6 -> ADP + FMN C17H19N4O9P + H+ | cytosol | 2.7.1.26 | k141_2383_201 | -
FMNAT: FMN adenylyltransferase | ATP + FMN C17H19N4O9P + H+ -> Flavin adenine dinucleotide oxidized + Diphosphate | cytosol | 2.7.7.2 | k141_2383_201 | -
FMNRx: FMN reductase | FMN C17H19N4O9P + H+ + Nicotinamide adenine dinucleotide - reduced -> Reduced FMN + Nicotinamide adenine dinucleotide | cytosol | 1.5.1.-, 1.5.1.36, 1.5.1.39, 1.5.1.41, 1.5.1.42 | k141_1131_2 or k141_1756_7 or k141_567_72 or k141_641_57 or k141_811_55 | -
FMNRx2: FMN reductase | FMN C17H19N4O9P + H+ + Nicotinamide adenine dinucleotide phosphate - reduced -> Reduced FMN + Nicotinamide adenine dinucleotide phosphate | cytosol | 1.5.1.-, 1.5.1.38, 1.5.1.39 | k141_1131_2 or k141_1756_7 or k141_567_72 or (k141_1971_108 and k141_1971_109) | -
DHBSH: 2,3-dihydroxybenzoylserine hydrolase | 2,3-dihydroxybenzoylserine + H2O -> 2,3-Dihydroxybenzoate + L-Serine | cytosol | - | - | -
DHBD: 2,3-dihydro-2,3-dihydroxybenzoate dehydrogenase | 2,3-Dihydro-2,3-dihydroxybenzoate + Nicotinamide adenine dinucleotide <-> 2,3-Dihydroxybenzoate + H+ + Nicotinamide adenine dinucleotide - reduced | cytosol | 1.3.1.28 | k141_123_67 or k141_827_135 | -
DHBS: 2,3-dihydroxybenzoate adenylate synthase | 2,3-Dihydroxybenzoate + ATP + H+ -> (2,3-Dihydroxybenzoyl)adenylate + Diphosphate | cytosol | 2.7.7.58 | k141_827_137 | -
ENTCS: Enterochelin synthase | 3 (2,3-Dihydroxybenzoyl)adenylate + 3 L-seryl-AMP -> 6 AMP + Enterochelin + 10 H+ | cytosol | - | k141_827_149 | -
SERASr: (L-seryl)adenylate synthase | ATP + H+ + L-Serine <-> Diphosphate + L-seryl-AMP | cytosol | - | k141_827_145 | -
DHMPTR: Dihydromonapterin reductase | Dihydromonapterin + H+ + Nicotinamide adenine dinucleotide phosphate - reduced -> Nicotinamide adenine dinucleotide phosphate + Tetrahydromonapterin | cytosol | - | k141_629_364 | -
DTBTST | 2 S-Adenosyl-L-methionine + Dethiobiotin + Sulfur -> Biotin + 2 5'-Deoxyadenosine + 2 L-Methionine | cytosol | - | k141_705_84 | -
DXYLK: 1-Deoxy-D-xylulose kinase | ATP + 1-deoxy-D-xylulose -> ADP + 1-deoxy-D-xylulose 5-phosphate + H+ | cytosol | 2.7.1 | k141_1450_130 | -
E4PD: Erythrose 4-phosphate dehydrogenase | D-Erythrose 4-phosphate + H2O + Nicotinamide adenine dinucleotide <-> 4-Phospho-D-erythronate + 2 H+ + Nicotinamide adenine dinucleotide - reduced | cytosol | 1.2.1.72 | k141_1971_288 or k141_629_192 | -
PERD: Erythronate 4-phosphate (4per) dehydrogenase | 4-Phospho-D-erythronate + Nicotinamide adenine dinucleotide <-> H+ + Nicotinamide adenine dinucleotide - reduced + 2-Oxo-3-hydroxy-4-phosphobutanoate | cytosol | 1.1.1.290 | k141_1188_70 or k141_1971_270 | -
FADRx: FAD reductase | Flavin adenine dinucleotide oxidized + H+ + Nicotinamide adenine dinucleotide - reduced -> Flavin adenine dinucleotide reduced + Nicotinamide adenine dinucleotide | cytosol | 1.5.1.36, 1.5.1.37, 1.5.1.45 | k141_1756_7 | -
FADRx2: FAD reductase | Flavin adenine dinucleotide oxidized + H+ + Nicotinamide adenine dinucleotide phosphate - reduced -> Flavin adenine dinucleotide reduced + Nicotinamide adenine dinucleotide phosphate | cytosol | 1.5.1.30, 1.5.1.45 | k141_1971_108 and k141_1971_109 | -
GDPDPK: GDP diphosphokinase | ATP + GDP -> AMP + H+ + Guanosine 3',5'-bis(diphosphate) | cytosol | 2.7.6.5 | k141_1450_27 or k141_1971_130 | -
PPGPPDP: Guanosine-3',5'-bis(diphosphate) 3'-diphosphatase | H2O + Guanosine 3',5'-bis(diphosphate) -> GDP + Diphosphate | cytosol | 3.1.7.2 | k141_1450_27 or k141_1971_129 | -
GTHRDHpp: Glutathione hydralase (periplasmic) | Reduced glutathione + H2O -> Cys Gly + L-Glutamate | periplasm | 3.4.19.13 | k141_270_89 | -
GTPCI: GTP cyclohydrolase I | GTP + H2O -> 2-Amino-4-hydroxy-6-(erythro-1,2,3-trihydroxypropyl)dihydropteridine triphosphate + Formate + H+ | cytosol | 3.5.4.16 | k141_1622_97 or k141_448_2 | -
DNTPPA: Dihydroneopterin triphosphate pyrophosphatase | 2-Amino-4-hydroxy-6-(erythro-1,2,3-trihydroxypropyl)dihydropteridine triphosphate + H2O -> Dihydroneopterin monophosphate + H+ + Diphosphate | cytosol | 3.6.1.67 | k141_1439_1 or k141_1756_27 or k141_1971_173 or k141_2357_12 or k141_2383_274 or k141_629_103 or k141_629_211 | -
DNMPPA: Dihydroneopterin monophosphate dephosphorylase | Dihydroneopterin monophosphate + H2O -> Dihydroneopterin + Phosphate | cytosol | 3.6.1.- | k141_1439_1 or k141_1756_27 or k141_1971_173 or k141_2357_113 or k141_2357_12 or k141_270_28 or k141_629_103 | -
DHNPA2r: Dihydroneopterin aldolase reversible | Dihydroneopterin <-> 6-hydroxymethyl dihydropterin + Glycolaldehyde | cytosol | 4.1.2.25 | k141_1971_446 or k141_2412_1 | -
HPPK2: 6-hydroxymethyl-dihydropterin pyrophosphokinase | 6-hydroxymethyl dihydropterin + ATP -> 6-hydroxymethyl-dihydropterin pyrophosphate + AMP + H+ | cytosol | 2.7.6.3 | k141_1709_90 or k141_2383_315 | -
GTPCII2: GTP cyclohydrolase II (25drapp) | GTP + 3 H2O -> 2,5-Diamino-6-(ribosylamino)-4-(3H)-pyrimidinone 5'-phosphate + Formate + 2 H+ + Diphosphate | cytosol | 3.5.4.25 | k141_1574_118 or k141_1971_435 or k141_303_1 | -
DHPPDA2: Diaminohydroxyphosphoribosylaminopryrimidine deaminase (25drapp) | 2,5-Diamino-6-(ribosylamino)-4-(3H)-pyrimidinone 5'-phosphate + H2O + H+ -> 5-Amino-6-(5'-phosphoribosylamino)uracil + Ammonium | cytosol | 3.5.4.26 | k141_2357_82 | -
APRAUR: 5-amino-6-(5-phosphoribosylamino)uracil reductase | 5-Amino-6-(5'-phosphoribosylamino)uracil + H+ + Nicotinamide adenine dinucleotide phosphate - reduced -> 5-Amino-6-(5'-phosphoribitylamino)uracil + Nicotinamide adenine dinucleotide phosphate | cytosol | 1.1.1.193 | k141_2357_82 | -
PMDPHT: Pyrimidine phosphatase | 5-Amino-6-(5'-phosphoribitylamino)uracil + H2O -> 4-(1-D-Ribitylamino)-5-aminouracil + Phosphate | cytosol | 3.1.3.-, 3.1.3.104 | k141_1756_37 or k141_2357_81 or k141_850_5 or k141_928_43 | -
GTPDPK: GTP diphosphokinase | ATP + GTP -> AMP + Guanosine 3'-diphosphate 5'-triphosphate + H+ | cytosol | 2.7.6.5 | k141_1450_27 or k141_1971_130 | -
GDPTPDP: Guanosine 3'-diphosphate 5'-triphosphate 3'-diphosphatase | Guanosine 3'-diphosphate 5'-triphosphate + H2O -> GTP + Diphosphate | cytosol | 3.1.7.2 | k141_1450_27 or k141_1971_129 | -
GTPDPDP: Guanosine-5'-triphosphate,3'-diphosphate diphosphatase | Guanosine 3'-diphosphate 5'-triphosphate + H2O -> H+ + Phosphate + Guanosine 3',5'-bis(diphosphate) | cytosol | 3.6.1.11, 3.6.1.40 | k141_1188_237 or k141_744_19 | -
HETZK: Hydroxyethylthiazole kinase | 4-Methyl-5-(2-hydroxyethyl)-thiazole + ATP -> 4-Methyl-5-(2-phosphoethyl)-thiazole + ADP + H+ | cytosol | 2.7.1.50 | k141_1622_149 or k141_2357_70 | -
HMPK1: Hydroxymethylpyrimidine kinase (ATP) | 4-Amino-5-hydroxymethyl-2-methylpyrimidine + ATP -> 4-Amino-2-methyl-5-phosphomethylpyrimidine + ADP + H+ | cytosol | 2.7.1.49 | k141_1188_139 or k141_1188_144 or k141_1622_150 or k141_629_333 | -
ICHORS: Isochorismate synthase | Chorismate <-> Isochorismate | cytosol | 5.4.4.2 | k141_1188_18 or k141_827_138 | -
ICHORT: Isochorismatase | H2O + Isochorismate -> 2,3-Dihydro-2,3-dihydroxybenzoate + Pyruvate | cytosol | 3.3.2.1 | k141_827_136 | -
LIPATPT: Lipoate-ATP adenylate transferase | ATP + Lipoate + H+ -> Lipoyl-AMP + Diphosphate | cytosol | 2.7.7.63, 6.3.1.20 | k141_2383_157 | -
LIPAMPL: Lipoyl-adenylate protein ligase | Lipoyl-AMP -> AMP + Lipoate (protein bound) | cytosol | - | k141_2383_157 | -
LTHRK: L threonine kinase | ATP + L-Threonine -> ADP + H+ + L-Threonine O-3-phosphate | cytosol | 2.7.1.177 | k141_2383_159 | -
THRPDC: L threonine phosphate decarboxylase | H+ + L-Threonine O-3-phosphate -> D-1-Aminopropan-2-ol O-phosphate + CO2 | cytosol | 4.1.1.81 | k141_1622_222 | -
MOHMT: 3-methyl-2-oxobutanoate hydroxymethyltransferase | 3-Methyl-2-oxobutanoate + H2O + 5,10-Methylenetetrahydrofolate -> 2-Dehydropantoate + 5,6,7,8-Tetrahydrofolate | cytosol | 2.1.2.11 | k141_1779_1 or k141_2383_308 | -
DPR: 2-dehydropantoate 2-reductase | 2-Dehydropantoate + H+ + Nicotinamide adenine dinucleotide phosphate - reduced -> Nicotinamide adenine dinucleotide phosphate + (R)-Pantoate | cytosol | 1.1.1.169 | k141_2357_69 or k141_480_3 or k141_744_23 | -
NADDP: NAD diphosphatase | H2O + Nicotinamide adenine dinucleotide -> AMP + 2 H+ + NMN | cytosol | 3.6.1.22, 3.6.1.9 | k141_1188_137 or k141_2384_11 | -
NMNAT: Nicotinamide-nucleotide adenylyltransferase | ATP + H+ + NMN -> Nicotinamide adenine dinucleotide + Diphosphate | cytosol | 2.7.7.1, 2.7.7.18 | k141_2383_161 or k141_827_93 | -
NMNDA: Nicotinamide-nucleotide amidase | H2O + NMN -> Ammonium + Nicotinate D-ribonucleotide | cytosol | 3.5.1.42 | k141_1971_43 | -
NMNN: NMN nucleosidase | H2O + NMN -> H+ + Nicotinamide + Alpha-D-Ribose 5-phosphate | cytosol | 3.2.2.14 | k141_827_81 | -
NNAM: Nicotinamidase | H2O + Nicotinamide -> Nicotinate + Ammonium | cytosol | 3.5.1.19 | k141_567_13 or k141_629_203 | -
NAMNPP: Nicotinic acid mononucleotide pyrophosphorylase | ATP + H2O + Nicotinate + 5-Phospho-alpha-D-ribose 1-diphosphate -> ADP + Nicotinate D-ribonucleotide + Phosphate + Diphosphate | cytosol | 6.3.4.21 | k141_2109_64 | -
NADK: NAD kinase | ATP + Nicotinamide adenine dinucleotide -> ADP + H+ + Nicotinamide adenine dinucleotide phosphate | cytosol | 2.7.1.23 | k141_63_21 | -
NADS1: NAD synthase (nh3) | ATP + Deamino-NAD+ + Ammonium -> AMP + H+ + Nicotinamide adenine dinucleotide + Diphosphate | cytosol | 6.3.1.5, 6.3.5.1 | k141_629_230 | -
NMNR: Nmn hydrolysis | H2O + NMN -> Phosphate + N Ribosylnicotinamide | extracellular space | 3.1.3.-, 3.1.3.5 | k141_1971_110 | -
PYDAMK: Pyridoxamine kinase | ATP + Pyridoxamine -> ADP + H+ + Pyridoxamine 5'-phosphate | cytosol | 2.7.1.35 | k141_1188_144 or k141_629_333 | -
RNMK: Ribosylnicotinamide kinase | ATP + N Ribosylnicotinamide -> ADP + H+ + NMN | cytosol | 2.7.1.22 | k141_2383_161 | -
TMK: Thiamine kinase | ATP + Thiamin -> ADP + H+ + Thiamin monophosphate | cytosol | 2.7.1.89 | k141_123_80 | -
TYRL: Tyrosine lyase | S-Adenosyl-L-methionine + Nicotinamide adenine dinucleotide phosphate - reduced + L-Tyrosine -> P-Cresol + 5'-Deoxyadenosine + Dehydroglycine + H+ + L-Methionine + Nicotinamide adenine dinucleotide phosphate | cytosol | 4.1.99.19 | k141_2384_17 | -
FE3Ri: Fe(III) reduction | Flavin adenine dinucleotide reduced + 2 Iron (Fe3+) -> Flavin adenine dinucleotide oxidized + 2 Fe2+ + 2 H+ | cytosol | - | k141_1756_7 | -
FESR: Iron-sulfur cluster repair | [3Fe-4S] damaged iron-sulfur cluster + Fe2+ -> [4Fe-4S] iron-sulfur cluster | cytosol | - | k141_1875_8 | -
FESD1s: Iron-sulfur cluster damage (peroxide, spontaneous) | 2 [4Fe-4S] iron-sulfur cluster + Hydrogen peroxide + 2 H+ -> 2 [3Fe-4S] damaged iron-sulfur cluster + 2 Iron (Fe3+) + 2 H2O | cytosol | - | none (spontaneous) | -